AGORA2 Escherichia coli 99 1753: Beta-alanine metabolism
Organism: Escherichia coli 99 1753
8 reactions and 18 genes.

1. Aminobutyraldehyde Dehydrogenase (ABUTD), EC 1.2.1.-, 1.2.1.19, 1.2.1.3
   4-Aminobutanal + H2O + NAD+ → 4-Aminobutanoate + 2 H+ + NADH  (cytosol)
   Genes: (WP_001301920.1 or WP_000153502.1 or WP_000115947.1 or WP_001075665.1 or WP_000048659.1) or BB95_RS14560 or (WP_000799956.1 or BB95_RS04820) or BB95_RS14675

2. 4-Aminobutyraldehyde:nad[c]+ oxidoreductase (ABUTR), EC 1.2.1.3
   4-Aminobutanal + H2O + NADP+ ⇌ 4-Aminobutanoate + 2 H+ + NADPH  (cytosol)
   Genes: WP_001301920.1 or WP_000153502.1 or WP_000115947.1 or WP_001075665.1 or WP_000048659.1

3. Aspartate 1-Decarboxylase (ASP1DC), EC 4.1.1.11, 4.1.1.15
   L-aspartate + H+ → beta-alanine + CO2  (cytosol)
   Genes: 1005440.3.246.peg

4. beta-Alanyl-N(pai)-methyl-L-histidine hydrolase (BAMHH)
   Anserine + H2O ⇌ 3-Methylhistidine + beta-alanine  (cytosol)
   Genes: WP_000444585.1

5. N-(D-1-carboxyethyl)-beta-alanine:NAD+ oxidoreductase(beta-alanine-forming) (CEBALAOR)
   beta-Alanopine + H2O + NAD+ ⇌ beta-alanine + H+ + NADH + Pyruvate  (cytosol)
   Genes: BB95_RS22695 or WP_000624372.1

6. N-Acetyl-beta-alanine amidohydrolase (NABALAAH)
   H2O + N-Acetyl-beta-alanine ⇌ Acetate + beta-alanine  (cytosol)
   Genes: WP_000271153.1 or BB95_RS19565 or WP_001301829.1

7. beta-Alanyl-CoA cmmonia-lyase (BACOAAL)
   beta-Alanyl-CoA ⇌ H+ + Ammonium + acryloyl-CoA(4-)  (cytosol)
   Genes: WP_001230096.1 or BB95_RS23090

8. Beta-Aminopropion Aldehyde:NAD+ Oxidoreductase (BAMPPALDOX)
   beta-Aminopropion aldehyde + H2O + NAD+ → beta-alanine + 2 H+ + NADH  (cytosol)
   Genes: (WP_000115947.1 or WP_000048659.1 or WP_001075665.1 or WP_001301920.1 or WP_000153502.1) or BB95_RS14675

Genes: WP_001301920.1, WP_000153502.1, WP_000115947.1, WP_001075665.1, WP_000048659.1, BB95_RS14560, WP_000799956.1, BB95_RS04820, BB95_RS14675, 1005440.3.246.peg, WP_001230096.1, BB95_RS23090, WP_000444585.1, BB95_RS22695, WP_000624372.1, WP_000271153.1, BB95_RS19565, WP_001301829.1